# Phenylalanine metabolism - Mesorhizobium sp. 131-2-1
KEGG pathway mesx00360
Organism: Mesorhizobium sp. 131-2-1
The steps and any description are KEGG's general ones. This genome's genes are matched to them by orthology.
Only part of this genome's gene assignments is listed here.
Class: Metabolism > Amino acid metabolism

Reactions
  D-Phenylalanine <=> Phenylpyruvate. D-Phenylalanine + 2-Oxoglutarate <=> Phenylpyruvate + D-Glutamate (R01582, EC 2.6.1.21). Catalysed by D-alanine transaminase: MesoLj131a_35830.
  L-Phenylalanine => 2-Phenylacetamide. L-Phenylalanine + Oxygen <=> 2-Phenylacetamide + CO2 (R00698, EC 1.11.1.21). Catalysed by catalase-peroxidase: katG (MesoLj131a_55250).
